Pathway: Efferocytosis - Klebsiella variicola At-22
KEGG pathway kva04148
Organism: Klebsiella variicola At-22 (Prokaryotes > Bacteria > Enterobacteria > Klebsiella)
The steps and any description are KEGG's general ones. This genome's genes are matched to them by orthology.
Class: Cellular Processes > Transport and catabolism

Genes
  Kvar_3326: Arginase/agmatinase/formiminoglutamase [K01476; EC 3.5.3.1]
  Kvar_0684: Ornithine decarboxylase [K01581; EC 4.1.1.17]
